Amino sugar and nucleotide sugar metabolism in an organism or community that the file does not name
Subsystem of minNW_allOutput (diCenzo-GC/Tn-Core), a genome-scale metabolic model of an organism or community that the file does not name. It holds 5 reactions and 5 genes.
The model file names no subsystems; reactions are grouped by the subsystem or pathway that their identifiers have in BiGG, VMH, KEGG or MetaCyc, so a group may be only a fragment of its pathway.

- D-Glucosamine1-phosphate + Acetyl-CoA -> H+ + CoA + N-Acetyl-D-glucosamine1-phosphate in the cytosol. Acetyl-CoA:D-glucosamine-1-phosphate N-acetyltransferase (EC 2.3.1.157), encoded by smc00232 and smc00232. PROTEIN_ASSOCIATION:(glmU and glmU);KEGG_RID:R05332;PROTEIN_CLASS:2.3.1.4
- N-Acetyl-D-glucosamine1-phosphate + UTP <-> PPi + UDP-N-acetylglucosamine in the cytosol. UTP:N-acetyl-alpha-D-glucosamine-1-phosphate uridylyltransferase (EC 2.7.7.23), encoded by smc00232 and smc00232. PROTEIN_ASSOCIATION:(glmU and glmU);KEGG_RID:R00416;PROTEIN_CLASS:2.7.7.23
- UDP-N-acetylglucosamine + Phosphoenolpyruvate -> H+ + Phosphate + UDP-N-acetylglucosamine enolpyruvate in the cytosol. Phosphoenolpyruvate:UDP-N-acetyl-D-glucosamine (EC 2.5.1.7), encoded by smc02305. PROTEIN_ASSOCIATION:murA;KEGG_RID:R00660;PROTEIN_CLASS:2.5.1.7
- NADP + UDP-MurNAc <-> H+ + NADPH + UDP-N-acetylglucosamine enolpyruvate in the cytosol. UDP-N-acetylmuramate:NADP+ oxidoreductase (EC 1.1.1.158, 1.3.1.98), encoded by smc01868. PROTEIN_ASSOCIATION:murB;KEGG_RID:R03192;PROTEIN_CLASS:1.1.1.158
- D-Glucosamine1-phosphate <-> D-Glucosamine phosphate in the cytosol. D-Glucosamine 1-phosphate 1,6-phosphomutase (EC 5.4.2.10), encoded by smb21081 or smc00637. PROTEIN_ASSOCIATION:(manB or glmM);KEGG_RID:R02060;PROTEIN_CLASS:5.4.2.2